One subsystem of Model Exported from COBRA Toolbox (wosnat/Prochlorococcus_Model), a genome-scale metabolic model of Prochlorococcus marinus subsp. pastoris str. CCMP1986: 47 reactions and 28 genes.

- H2O + Pseudouridine 5-phosphate => Uracil + D-Ribose 5-phosphate in the cytoplasm. uracil hydrolyase, encoded by COBRAProtein77 [PMM0193].
- Uracil + 5-Phospho-alpha-D-ribose 1-diphosphate => Diphosphate + UMP in the cytoplasm. UMP:diphosphate phospho-alpha-D-ribosyltransferase, encoded by COBRAProtein287 [PMM0776] and COBRAProtein467 [PMM1433].
- ATP + UMP <=> ADP + UDP in the cytoplasm. ATP:UMP phosphotransferase, encoded by COBRAProtein514 [PMM1590] and COBRAProtein199 [PMM0522] and COBRAProtein514 [PMM1590].
- H2O + UMP => Orthophosphate + Uridine in the cytoplasm. Uridine 5-monophosphate phosphohydrolase, encoded by COBRAProtein429 [PMM1271].
- ATP + Uridine => ADP + UMP in the cytoplasm. ATP:uridine 5-phosphotransferase, encoded by COBRAProtein357 [PMM0989].
- dGTP + Uridine <=> UMP + dGDP in the cytoplasm. dGTP:uridine 5-phosphotransferase, encoded by COBRAProtein357 [PMM0989].
- dGTP + Cytidine <=> CMP + dGDP in the cytoplasm. dGTP:cytidine 5-phosphotransferase, encoded by COBRAProtein357 [PMM0989].
- UMP + dCDP => Uridine + dCTP in the cytoplasm. dCTP:uridine 5-phosphotransferase, encoded by COBRAProtein357 [PMM0989].
- H2O + dCTP => Ammonia + dUTP in the cytoplasm. dCTP aminohydrolase, encoded by COBRAProtein99 [PMM0244].
- H2O + dUTP => Diphosphate + dUMP in the cytoplasm. dUTP nucleotidohydrolase, encoded by COBRAProtein113 [PMM0279] and COBRAProtein549 [PMM1684] and COBRAProtein209 [PMM0548].
- ATP + dUMP <=> ADP + dUDP in the cytoplasm. ATP:dUMP phosphotransferase, encoded by COBRAProtein40 [PMM0130].
- ATP + dUDP => ADP + dUTP in the cytoplasm. ATP:dUDP phosphotransferase, encoded by COBRAProtein14 [PMM0046].
- UMP + dUDP => Uridine + dUTP in the cytoplasm. dUTP:uridine 5-phosphotransferase, encoded by COBRAProtein357 [PMM0989].
- UTP + Uridine => UDP + UMP in the cytoplasm. UTP:uridine 5-phosphotransferase, encoded by COBRAProtein357 [PMM0989].
- H2O + dUMP => Orthophosphate + Deoxyuridine in the cytoplasm. 2-Deoxyuridine 5-monophosphate phosphohydrolase, encoded by COBRAProtein429 [PMM1271].
- NADPH + H+ + 5_10-Methylenetetrahydrofolate + dUMP => NADP+ + Tetrahydrofolate + dTMP in the cytoplasm. 5,10-methylenetetrahydrofolate,NADPH:dUMP C-methyltransferase, encoded by COBRAProtein98 [PMM0243].
- H2O + dTMP => Orthophosphate + Thymidine in the cytoplasm. Thymidylate 5-phosphohydrolase, encoded by COBRAProtein429 [PMM1271].
- ATP + dTMP <=> ADP + dTDP in the cytoplasm. ATP:dTMP phosphotransferase, encoded by COBRAProtein40 [PMM0130].
- ATP + dTDP => ADP + dTTP in the cytoplasm. ATP:dTDP phosphotransferase, encoded by COBRAProtein14 [PMM0046].
- CMP + dTDP <=> dTTP + Cytidine in the cytoplasm. dTTP:cytidine 5-phosphotransferase, encoded by COBRAProtein357 [PMM0989].
- ATP + Cytidine => ADP + CMP in the cytoplasm. ATP:cytidine 5-phosphotransferase, encoded by COBRAProtein357 [PMM0989].
- UTP + Cytidine <=> UDP + CMP in the cytoplasm. UTP:cytidine 5-phosphotransferase, encoded by COBRAProtein357 [PMM0989].
- dATP + Cytidine <=> CMP + dADP in the cytoplasm. dATP:cytidine 5-phosphotransferase, encoded by COBRAProtein357 [PMM0989].
- H2O + Cytidine => D-Ribose + Cytosine in the cytoplasm. Cytidine ribohydrolase, no gene assigned.
- H2O + Cytosine => Ammonia + Uracil in the cytoplasm. Cytosine aminohydrolase, encoded by COBRAProtein334 [PMM0918] and COBRAProtein440 [PMM1304].
- ATP + UDP => ADP + UTP in the cytoplasm. ATP:UDP phosphotransferase, encoded by COBRAProtein14 [PMM0046].
- ATP + Ammonia + UTP => ADP + Orthophosphate + CTP in the cytoplasm. UTP:ammonia ligase, encoded by COBRAProtein554 [PMM1689].
- H2O + CTP => Ammonia + UTP in the cytoplasm. CTP aminohydrolase, encoded by COBRAProtein99 [PMM0244].
- H2O + ATP + L-Glutamine + UTP => ADP + Orthophosphate + L-Glutamate + CTP in the cytoplasm. UTP:L-glutamine amido-ligase, encoded by COBRAProtein554 [PMM1689].
- ATP + CDP <=> ADP + CTP in the cytoplasm. ATP:CDP phosphotransferase, encoded by COBRAProtein14 [PMM0046].
- H2O + UTP => Diphosphate + UMP in the cytoplasm. Uridine triphosphate pyrophosphohydrolase, encoded by COBRAProtein113 [PMM0279] and COBRAProtein549 [PMM1684] and COBRAProtein209 [PMM0548].
- H2O + CMP => Orthophosphate + Cytidine in the cytoplasm. cytidine-5-monophosphate phosphohydrolase, encoded by COBRAProtein429 [PMM1271].
- ATP + CMP <=> ADP + CDP in the cytoplasm. ATP:CMP phosphotransferase, encoded by COBRAProtein514 [PMM1590].
- Phosphoenolpyruvate + CDP => Pyruvate + CTP in the cytoplasm. CTP:pyruvate 2-O-phosphotransferase, no gene assigned.
- CDP + Thioredoxin => H2O + Thioredoxin disulfide + dCDP in the cytoplasm. 2-Deoxycytidine diphosphate:oxidized-thioredoxin 2-oxidoreductase, encoded by COBRAProtein255 [PMM0661].
- ATP + dCMP <=> ADP + dCDP in the cytoplasm. ATP:dCMP phosphotransferase, encoded by COBRAProtein514 [PMM1590].
- ATP + dCDP => ADP + dCTP in the cytoplasm. ATP:dCDP phosphotransferase, encoded by COBRAProtein14 [PMM0046].
- CMP + dCDP => dCTP + Cytidine in the cytoplasm. dCTP:cytidine 5-phosphotransferase, encoded by COBRAProtein357 [PMM0989].
- NADP+ + Thioredoxin <=> NADPH + H+ + Thioredoxin disulfide in the cytoplasm. NADPH:oxidized-thioredoxin oxidoreductase, encoded by COBRAProtein83 [PMM0211].
- H2O + 2 ATP + L-Glutamine + H+ + HCO3- => 2 ADP + Orthophosphate + L-Glutamate + Carbamoyl phosphate in the cytoplasm. hydrogen-carbonate:L-glutamine amido-ligase, encoded by COBRAProtein302 [PMM0825] and COBRAProtein344 [PMM0951].
- L-Aspartate + Carbamoyl phosphate <=> Orthophosphate + N-Carbamoyl-L-aspartate in the cytoplasm. carbamoyl-phosphate:L-aspartate carbamoyltransferase, encoded by COBRAProtein94 [PMM0233].
- H2O + (S)-Dihydroorotate <=> N-Carbamoyl-L-aspartate in the cytoplasm. (S)-dihydroorotate amidohydrolase, encoded by COBRAProtein196 [PMM0514] and COBRAProtein219 [PMM0569].
- UDP + Phosphoenolpyruvate => Pyruvate + UTP in the cytoplasm. UTP:pyruvate 2-O-phosphotransferase, encoded by COBRAProtein332 [PMM0912].
- Orotidine 5-phosphate => CO2 + UMP in the cytoplasm. orotidine-5-phosphate carboxy-lyase, encoded by COBRAProtein450 [PMM1328].
- H2O + dCMP => Orthophosphate + Deoxycytidine in the cytoplasm. 2-Deoxycytidine 5-monophosphate phosphohydrolase, encoded by COBRAProtein429 [PMM1271].
- (S)-Dihydroorotate [cytoplasm] + Plastoquinone_th [unknownCompartment5] => Orotate [cytoplasm] + Plastoquinol_th [unknownCompartment5]. (S)-dihydroorotate:fumarate oxidoreductase, encoded by COBRAProtein81 [PMM0199].
- Diphosphate + Orotidine 5-phosphate <=> 5-Phospho-alpha-D-ribose 1-diphosphate + Orotate in the cytoplasm. Orotidine-5-phosphate:diphosphate phospho-alpha-D-ribosyl-transferase, encoded by COBRAProtein111 [PMM0275].

Subsystem: Pyrimidine metabolism